# Efferocytosis - Vibrio cholerae O1 El Tor FJ147
KEGG pathway vcf04148
Organism: Vibrio cholerae O1 El Tor FJ147 (Prokaryotes > Bacteria > other Gammaproteobacteria > Vibrio)
Projected from a reference pathway through KEGG orthologs, so not all of it need apply to this organism.
Class: Cellular Processes > Transport and catabolism

## Genes
  IR04_04700: ornithine decarboxylase [K01581; EC 4.1.1.17]
  IR04_07835: ubiquinol-cytochrome C reductase [K00411; EC 7.1.1.8]
